One subsystem of ML_bin_26_pep (JianfengLiu1/Biohydrogen_GEMs_iMeta), a genome-scale metabolic model of an organism or community that the file does not name: 6 reactions and 4 genes.
The model file names no subsystems; reactions are grouped by the subsystem or pathway that their identifiers have in BiGG, VMH, KEGG or MetaCyc, so a group may be only a fragment of its pathway.

- ATP + GTP → AMP + Guanosine 3'-diphosphate 5'-triphosphate + H+ in the cytosol. ATP:GTP 3'-diphosphotransferase (EC 2.7.6.5), encoded by ML_bin_26_GM002024. Rhea 22088, 22089; KEGG R00429; MetaNetX MNXR100457.
- Nicotinate D-ribonucleoside + Phosphate ⇌ Nicotinate + Alpha-D-Ribose 1-phosphate + H+ in the cytosol. Nucleotide phosphatase, no gene assigned.
- Phosphate + N Ribosylnicotinamide ⇌ Nicotinamide + Alpha-D-Ribose 1-phosphate + H+ in the cytosol. Purine-nucleoside phosphorylase, no gene assigned.
- Fe2+ + Staphyloferrin A ⇌ Iron bound extracellular staphyloferrin A in the extracellular space. Staphyloferrin A Mediated Iron Acquisition, encoded by ML_bin_26_GM001255.
- Fe2+ + Staphyloferrin B ⇌ Iron bound extracellular staphyloferrin B in the extracellular space. Staphyloferrin B Mediated Iron Acquisition, encoded by ML_bin_26_GM001255.
- Hydrogen peroxide + Reduced thioredoxin → 2 H2O + Oxidized thioredoxin in the cytosol. Hydrogen peroxide reductase (thioredoxin) (EC 1.11.1.15, 1.11.1.16), encoded by ML_bin_26_GM001976 or ML_bin_26_GM002286. MetaNetX MNXR104815.

Subsystem: Cofactor and Prosthetic Group Metabolism